Histidine metabolism in an organism or community that the file does not name
Subsystem of G177_carveme (liaochen1988/Deep_learning_metabolomics_Sergei), a genome-scale metabolic model of an organism or community that the file does not name. It holds 8 reactions and 2 genes.
The model file names no subsystems; reactions are grouped by the subsystem or pathway that their identifiers have in BiGG, VMH, KEGG or MetaCyc, so a group may be only a fragment of its pathway.

reaction | equation | compartment | EC | gene rule | PMID
ASLP | L-Aspartate + CO2 + Ammonium ⇌ N-Carbamoyl-L-aspartate + H2O + 2 H+ | cytosol | - | - | -
HISTP: Histidinol-phosphatase | H2O + L-Histidinol phosphate → L-Histidinol + Phosphate | cytosol | 3.1.3.15 | PFFPKHCH_01046 | -
HISTD: Histidinol dehydrogenase | H2O + L-Histidinol + 2 Nicotinamide adenine dinucleotide → 3 H+ + L-Histidine + 2 Nicotinamide adenine dinucleotide - reduced | cytosol | 1.1.1.23 | - | -
IGPDH: Imidazoleglycerol-phosphate dehydratase | D-erythro-1-(Imidazol-4-yl)glycerol 3-phosphate → H2O + 3-(Imidazol-4-yl)-2-oxopropyl phosphate | cytosol | 4.2.1.19 | - | -
PRAMPC: Phosphoribosyl-AMP cyclohydrolase | H2O + 1-(5-Phosphoribosyl)-AMP → 1-(5-Phosphoribosyl)-5-[(5-phosphoribosylamino)methylideneamino]imidazole-4-carboxamide | cytosol | 3.5.4.19 | PFFPKHCH_01577 | -
PRMICI: 1-(5-phosphoribosyl)-5-[(5-phosphoribosylamino)methylideneamino)imidazole-4-carboxamide isomerase | 1-(5-Phosphoribosyl)-5-[(5-phosphoribosylamino)methylideneamino]imidazole-4-carboxamide ⇌ 5-[(5-phospho-1-deoxyribulos-1-ylamino)methylideneamino]-1-(5-phosphoribosyl)imidazole-4-carboxamide | cytosol | 5.3.1.16 | - | -
PRPPS: Phosphoribosylpyrophosphate synthetase | ATP + Alpha-D-Ribose 5-phosphate ⇌ AMP + H+ + 5-Phospho-alpha-D-ribose 1-diphosphate | cytosol | 2.7.6.1 | - | -
ATPPRT: ATP phosphoribosyltransferase | ATP + 5-Phospho-alpha-D-ribose 1-diphosphate → Diphosphate + 1-(5-Phosphoribosyl)-ATP | cytosol | 2.4.2.17 | - | -

Genes: PFFPKHCH_01046, PFFPKHCH_01577